Reactions with no subsystem in an organism or community that the file does not name (part 3 of 7)
Subsystem of model_updatedBiggDatabase (BioSystemsUM/bit-analysis), a genome-scale metabolic model of an organism or community that the file does not name. It holds 859 reactions and 367 genes.

230. hmgth c+nad c⇌Sfglutth c+h c+nadh c (FALDH2__cytop), EC 1.1.1.284
   nad c Nicotinamide adenine dinucleotide + hmgth c Hydroxymethylglutathione ⇌ Sfglutth c S-Formylglutathione + h c H+ + nadh c Nicotinamide adenine dinucleotide - reduced  (cytosol)
   Genes: WP_004088345

231. 3sala c+2.0h c→ala L c+so2 c (CYSSADS__cytop), EC 4.1.1.12, 4.4.1.1
   2 h c H+ + 3sala c 3-Sulfino-L-alanine → ala L c L-Alanine + so2 c Sulfur dioxide  (cytosol)
   Genes: WP_011097637

232. ala L c+atp c+trnaala c→alatrna c+amp c+ppi c (ALATRS__cytop), EC 6.1.1.7
   trnaala c TRNA(Ala) + ala L c L-Alanine + atp c ATP C10H12N5O13P3 → amp c AMP C10H12N5O7P + alatrna c L-Alanyl-tRNA(Ala) + ppi c Diphosphate  (cytosol)
   Genes: WP_011097766

233. 0.087alatrna c+0.042argtrna c+0.047asntrna c+0.047asptrna c+0.306atp c+0.049cystrna c+0.055glntrna c+0.055glutrna c+0.01glytrna c+2.0gtp c+2.306h2o c+0.018histrna c+0.058iletrna c+0.088leutrna c+0.056lystrna c+0.02mettrna c+0.04phetrna c+0.043protrna c+0.059sertrna c+0.066thrtrna c+0.008trptrna c+0.03tyrtrna c+0.073valtrna c⇌0.306adp c+2.0gdp c+2.306h c+2.306pi c+0.087trnaala c+0.042trnaarg c+0.047trnaasn c+0.047trnaasp c+0.049trnacys c+0.055trnagln c+0.055trnaglu c+0.01trnagly c+0.018trnahis c+0.058trnaile c+0.088trnaleu c+0.056trnalys c+0.02trnamet c+0.04trnaphe c+0.043trnapro c+0.059trnaser c+0.066trnathr c+0.008trnatrp c+0.03trnatyr c+0.073trnaval c+0.001PROT LLA c (PROTS_LLA_v2__cytop)
   0.049 cystrna c L-Cysteinyl-tRNA(Cys) + 0.073 valtrna c L-Valyl-tRNA(Val) + 0.047 asptrna c L-Aspartyl-tRNA(Asp) + 0.042 argtrna c L-Arginyl-tRNA(Arg) + 0.04 phetrna c L-Phenylalanyl-tRNA(Phe) + 0.01 glytrna c Glycyl-tRNA(Gly) + 0.055 glntrna c L-Glutaminyl-tRNA(Gln) + 2.306 h2o c H2O H2O + 0.055 glutrna c L-Glutamyl-tRNA(Glu) + 0.047 asntrna c L-Asparaginyl-tRNA(Asn) + 0.043 protrna c L-Prolyl-tRNA(Pro) + 0.087 alatrna c L-Alanyl-tRNA(Ala) + 0.088 leutrna c L-Leucyl-tRNA(Leu) + 0.058 iletrna c L-Isoleucyl-tRNA(Ile) + 0.059 sertrna c L-Seryl-tRNA(Ser) + 0.03 tyrtrna c L-Tyrosyl-tRNA(Tyr) + 0.066 thrtrna c L-Threonyl-tRNA(Thr) + 0.056 lystrna c L-Lysine-tRNA (Lys) + 0.02 mettrna c L-Methionyl-tRNA (Met) + 0.008 trptrna c L-Tryptophanyl-tRNA(Trp) + 0.306 atp c ATP C10H12N5O13P3 + 2 gtp c GTP C10H12N5O14P3 + 0.018 histrna c L-Histidyl-tRNA(His) → 0.042 trnaarg c TRNA(Arg) + 0.306 adp c ADP C10H12N5O10P2 + 0.047 trnaasn c TRNA Asn C10H17O10PR2 + 0.04 trnaphe c TRNA(Phe) + 0.018 trnahis c TRNA(His) + 0.058 trnaile c TRNA(Ile) + 0.01 trnagly c TRNA(Gly) + 0.049 trnacys c TRNA(Cys) + 0.001 PROT LLA c Protein for biomass Lactis specific v1 + 0.02 trnamet c TRNA(Met) + 2.306 pi c Phosphate + 0.055 trnaglu c TRNA (Glu) + 0.03 trnatyr c TRNA(Tyr) + 2.306 h c H+ + 0.073 trnaval c TRNA(Val) + 0.056 trnalys c TRNA(Lys) + 0.087 trnaala c TRNA(Ala) + 0.047 trnaasp c TRNA(Asp) + 0.088 trnaleu c TRNA(Leu) + 0.066 trnathr c TRNA(Thr) + 0.008 trnatrp c TRNA(Trp) + 0.043 trnapro c TRNA(Pro) + 2 gdp c GDP C10H12N5O11P2 + 0.059 trnaser c TRNA(Ser) + 0.055 trnagln c TRNA(Gln)  (cytosol) Closed in the default model.

234. 4ppcys c+h c→co2 c+pan4p c (PPCDC__cytop), EC 4.1.1.36
   h c H+ + 4ppcys c N-((R)-4-Phosphopantothenoyl)-L-cysteine → pan4p c Pantetheine 4'-phosphate + co2 c CO2 CO2  (cytosol)
   Genes: WP_004089072

235. atp c+h c+pan4p c→dpcoa c+ppi c (PTPATi__cytop), EC 2.7.7.3
   pan4p c Pantetheine 4'-phosphate + h c H+ + atp c ATP C10H12N5O13P3 → ppi c Diphosphate + dpcoa c Dephospho-CoA  (cytosol)
   Genes: WP_004088699

236. atp c+dpcoa c→adp c+coa c+h c (DPCOAK__cytop), EC 2.7.1.24
   atp c ATP C10H12N5O13P3 + dpcoa c Dephospho-CoA → adp c ADP C10H12N5O10P2 + h c H+ + coa c Coenzyme A  (cytosol)
   Genes: WP_011097787

237. 3mob c+coa c+nad c→co2 c+nadh c+ibcoa c (OIVD2__cytop), EC 1.2.1.25
   3mob c 3-Methyl-2-oxobutanoate + nad c Nicotinamide adenine dinucleotide + coa c Coenzyme A → nadh c Nicotinamide adenine dinucleotide - reduced + ibcoa c Isobutyryl-CoA + co2 c CO2 CO2  (cytosol)

238. 17.0h c+6.0malcoa c+12.0nadph c+ibcoa c→6.0co2 c+7.0coa c+5.0h2o c+12.0nadp c+fa6 c (KAS6__cytop), EC 2.3.1.41
   17 h c H+ + 12 nadph c Nicotinamide adenine dinucleotide phosphate - reduced + ibcoa c Isobutyryl-CoA + 6 malcoa c Malonyl CoA C24H33N7O19P3S → 6 co2 c CO2 CO2 + 12 nadp c Nicotinamide adenine dinucleotide phosphate + fa6 c Fatty acid (iso-C16:0) + 5 h2o c H2O H2O + 7 coa c Coenzyme A  (cytosol)
   Genes: WP_004572987 and WP_004089596 and WP_004089947 and WP_004090592 and WP_004572945 and WP_004087912 and WP_004572794 and WP_011097568 and WP_004088333 and WP_004090967

239. akg c+coa c+nad c→co2 c+nadh c+succoa c (AKGDH__cytop), EC 2.3.1.61, 1.2.4.2, 1.2.1.52, 1.8.1.4
   akg c 2-Oxoglutarate + nad c Nicotinamide adenine dinucleotide + coa c Coenzyme A → nadh c Nicotinamide adenine dinucleotide - reduced + co2 c CO2 CO2 + succoa c Succinyl-CoA  (cytosol)
   Genes: WP_004085459 and WP_011097905 and WP_004572888 and WP_004088818

240. h c+nadh c+tpalm2eACP c→nad c+palmACP c (EAR160x__cytop), EC 1.3.1.9
   h c H+ + nadh c Nicotinamide adenine dinucleotide - reduced + tpalm2eACP c Trans-Hexadec-2-enoyl-[acyl-carrier protein] → nad c Nicotinamide adenine dinucleotide + palmACP c Palmitoyl-ACP (n-C16:0ACP)  (cytosol)
   Genes: WP_004572945

241. h2o c+nad c→adprib c+h c+ncam c (NADN__cytop), EC 3.2.2.6, 3.2.2.5
   nad c Nicotinamide adenine dinucleotide + h2o c H2O H2O → ncam c Nicotinamide + h c H+ + adprib c ADPribose C15H21N5O14P2  (cytosol)

242. adprib c+h2o c→amp c+2.0h c+r5p c (ADPRDP__cytop), EC 3.6.1.13
   adprib c ADPribose C15H21N5O14P2 + h2o c H2O H2O → amp c AMP C10H12N5O7P + r5p c Alpha-D-Ribose 5-phosphate + 2 h c H+  (cytosol)
   Genes: WP_004084881

243. h c+mthgxl c+nadph c→acetol c+nadp c (ALR2__cytop)
   mthgxl c Methylglyoxal + h c H+ + nadph c Nicotinamide adenine dinucleotide phosphate - reduced → nadp c Nicotinamide adenine dinucleotide phosphate + acetol c Acetol cytosol  (cytosol)
   Genes: WP_004572963

244. nadp c+ser L c⇌2amsa c+h c+nadph c (LSERDHr__cytop), EC 1.1.1.276
   nadp c Nicotinamide adenine dinucleotide phosphate + ser L c L-Serine ⇌ h c H+ + nadph c Nicotinamide adenine dinucleotide phosphate - reduced + 2amsa c 2-Aminomalonate semialdehyde  (cytosol)
   Genes: WP_011097886 or WP_004087912

245. nadp c+ser D c⇌2amsa c+h c+nadph c (DSERDHr__cytop)
   nadp c Nicotinamide adenine dinucleotide phosphate + ser D c D-Serine ⇌ h c H+ + nadph c Nicotinamide adenine dinucleotide phosphate - reduced + 2amsa c 2-Aminomalonate semialdehyde  (cytosol)
   Genes: WP_011097886 or WP_004087912

246. h c+ps140 c→co2 c+pe140 c (PSD140__cytop)
   h c H+ + ps140 c Phosphatidylserine (ditetradecanoyl, n-C14:0) → co2 c CO2 CO2 + pe140 c Phosphatidylethanolamine (ditetradecanoyl, n-C14:0)  (cytosol)
   Genes: WP_004090563

247. 5.0h c+3.0nadph c+so3 c→3.0h2o c+h2s c+3.0nadp c (SULR__cytop), EC 1.8.1.2
   5 h c H+ + 3 nadph c Nicotinamide adenine dinucleotide phosphate - reduced + so3 c Sulfite → 3 nadp c Nicotinamide adenine dinucleotide phosphate + h2s c Hydrogen sulfide + 3 h2o c H2O H2O  (cytosol)
   Genes: WP_004085463 and WP_004087333

248. h2s c+suchms c⇌hcys L c+succ c (SHSL2__cytop), EC 2.5.1.48
   suchms c O-Succinyl-L-homoserine + h2s c Hydrogen sulfide ⇌ hcys L c L-Homocysteine + succ c Succinate  (cytosol)
   Genes: WP_042466345

249. 5mthf c+hcys L c→h c+met L c+thf c (METS__cytop), EC 2.1.1.13
   hcys L c L-Homocysteine + 5mthf c 5-Methyltetrahydrofolate → h c H+ + met L c L-Methionine + thf c 5,6,7,8-Tetrahydrofolate  (cytosol)
   Genes: WP_004088673

250. co2 c+h2o c⇌h c+hco3 c (HCO3E__cytop), EC 4.2.1.1
   co2 c CO2 CO2 + h2o c H2O H2O ⇌ h c H+ + hco3 c Bicarbonate  (cytosol)
   Genes: WP_012338047

251. 25drapp c+h c+h2o c→5apru c+nh4 c (DHPPDA2__cytop), EC 3.5.4.26
   h c H+ + 25drapp c 2,5-Diamino-6-(ribosylamino)-4-(3H)-pyrimidinone 5'-phosphate + h2o c H2O H2O → 5apru c 5-Amino-6-(5'-phosphoribosylamino)uracil + nh4 c Ammonium  (cytosol)
   Genes: WP_004083473

252. 5apru c+h c+nadph c→5aprbu c+nadp c (APRAUR__cytop), EC 1.1.1.193
   h c H+ + nadph c Nicotinamide adenine dinucleotide phosphate - reduced + 5apru c 5-Amino-6-(5'-phosphoribosylamino)uracil → nadp c Nicotinamide adenine dinucleotide phosphate + 5aprbu c 5-Amino-6-(5'-phosphoribitylamino)uracil  (cytosol)
   Genes: WP_004083473

253. 5aprbu c+h2o c→4r5au c+pi c (PMDPHT__cytop), EC 3.1.3.104
   5aprbu c 5-Amino-6-(5'-phosphoribitylamino)uracil + h2o c H2O H2O → pi c Phosphate + 4r5au c 4-(1-D-Ribitylamino)-5-aminouracil  (cytosol)

254. 4r5au c+db4p c→dmlz c+2.0h2o c+pi c (RBFSa__cytop), EC 2.5.1.78, 2.5.1.9
   db4p c 3,4-dihydroxy-2-butanone 4-phosphate + 4r5au c 4-(1-D-Ribitylamino)-5-aminouracil → pi c Phosphate + dmlz c 6,7-Dimethyl-8-(1-D-ribityl)lumazine + 2 h2o c H2O H2O  (cytosol)
   Genes: WP_011097961 or (WP_011097961 and WP_012382464)

255. 2.0dmlz c→4r5au c+ribflv c (RBFSb__cytop), EC 2.5.1.9
   2 dmlz c 6,7-Dimethyl-8-(1-D-ribityl)lumazine → ribflv c Riboflavin C17H20N4O6 + 4r5au c 4-(1-D-Ribitylamino)-5-aminouracil  (cytosol)
   Genes: WP_012382464 or (WP_011097961 and WP_012382464)

256. h c+nadph c+ribflv c→nadp c+rbflvrd c (FLVR__cytop), EC 1.5.1.30, 1.5.1.41
   h c H+ + nadph c Nicotinamide adenine dinucleotide phosphate - reduced + ribflv c Riboflavin C17H20N4O6 → rbflvrd c Reduced riboflavin + nadp c Nicotinamide adenine dinucleotide phosphate  (cytosol)
   Genes: WP_004085463 and WP_004087333

257. glyald c+h c+nadph c⇌glyc c+nadp c (ALCD19y__cytop), EC 1.1.1.72, 1.1.1.2, 1.1.1.21, 1.1.1.372
   h c H+ + nadph c Nicotinamide adenine dinucleotide phosphate - reduced + glyald c D-Glyceraldehyde ⇌ glyc c Glycerol + nadp c Nicotinamide adenine dinucleotide phosphate  (cytosol)
   Genes: WP_004572963

258. atp c+glyc c→adp c+glyc3p c+h c (GLYK__cytop), EC 2.7.1.30
   glyc c Glycerol + atp c ATP C10H12N5O13P3 → adp c ADP C10H12N5O10P2 + h c H+ + glyc3p c Glycerol 3-phosphate  (cytosol)
   Genes: WP_004089511

259. glyc3p c+ocdcaACP c→1odecg3p c+ACP c (G3PAT180__cytop), EC 2.3.1.15
   glyc3p c Glycerol 3-phosphate + ocdcaACP c Octadecanoyl-ACP (n-C18:0ACP) → 1odecg3p c 1-octadecanoyl-sn-glycerol 3-phosphate + ACP c Acyl carrier protein  (cytosol)
   Genes: WP_004089024

260. ACP c+atp c+dca c→amp c+dcaACP c+ppi c (AACPS8__cytop), EC 6.2.1.20
   ACP c Acyl carrier protein + dca c Decanoate (n-C10:0) + atp c ATP C10H12N5O13P3 → amp c AMP C10H12N5O7P + ppi c Diphosphate + dcaACP c Decanoyl-ACP (n-C10:0ACP)  (cytosol)

261. ACP c+atp c+ocdcea c→amp c+octeACP c+ppi c (AACPS5__cytop)
   ACP c Acyl carrier protein + ocdcea c Octadecenoate (n-C18:1) + atp c ATP C10H12N5O13P3 → amp c AMP C10H12N5O7P + octeACP c Cis-octadec-11-enoyl-[acyl-carrier protein] (n-C18:1) + ppi c Diphosphate  (cytosol)

262. glyc3p c+octeACP c→1odec11eg3p c+ACP c (G3PAT181__cytop), EC 2.3.1.15
   glyc3p c Glycerol 3-phosphate + octeACP c Cis-octadec-11-enoyl-[acyl-carrier protein] (n-C18:1) → ACP c Acyl carrier protein + 1odec11eg3p c 1-octadec-11-enoyl-sn-glycerol 3-phosphate  (cytosol)
   Genes: WP_004089024

263. ACP c+atp c+ttdcea c→amp c+ppi c+tdeACP c (AACPS2__cytop), EC 6.2.1.20
   ttdcea c Tetradecenoate (n-C14:1) + ACP c Acyl carrier protein + atp c ATP C10H12N5O13P3 → amp c AMP C10H12N5O7P + tdeACP c Cis-tetradec-7-enoyl-[acyl-carrier protein] (n-C14:1) + ppi c Diphosphate  (cytosol)

264. glyc3p c+tdeACP c→1tdec7eg3p c+ACP c (G3PAT141__cytop), EC 2.3.1.15
   tdeACP c Cis-tetradec-7-enoyl-[acyl-carrier protein] (n-C14:1) + glyc3p c Glycerol 3-phosphate → 1tdec7eg3p c 1-tetradec-7-enoyl-sn-glycerol 3-phosphate + ACP c Acyl carrier protein  (cytosol)
   Genes: WP_004089024

265. 3hmrsACP c+uacgam c⇌ACP c+u3aga c (UAGAAT__cytop), EC 2.3.1.129
   uacgam c UDP-N-acetyl-D-glucosamine + 3hmrsACP c (R)-3-Hydroxytetradecanoyl-[acyl-carrier protein] ⇌ ACP c Acyl carrier protein + u3aga c UDP-3-O-(3-hydroxytetradecanoyl)-N-acetylglucosamine  (cytosol)
   Genes: WP_004090421

266. ACP c+atp c+octa c→amp c+ocACP c+ppi c (AACPS9__cytop)
   octa c Octanoate (n-C8:0) + ACP c Acyl carrier protein + atp c ATP C10H12N5O13P3 → amp c AMP C10H12N5O7P + ocACP c Octanoyl-ACP (n-C8:0ACP) + ppi c Diphosphate  (cytosol)

267. h c+malACP c+ocACP c→3odecACP c+ACP c+co2 c (3OAS100__cytop), EC 2.3.1.86
   ocACP c Octanoyl-ACP (n-C8:0ACP) + h c H+ + malACP c Malonyl-[acyl-carrier protein] → co2 c CO2 CO2 + ACP c Acyl carrier protein + 3odecACP c 3-Oxodecanoyl-[acyl-carrier protein]  (cytosol)
   Genes: WP_004088333

268. 3odecACP c+h c+nadph c⇌3hdecACP c+nadp c (3OAR100__cytop), EC 1.1.1.100, 2.3.1.86, 2.3.1.85
   h c H+ + nadph c Nicotinamide adenine dinucleotide phosphate - reduced + 3odecACP c 3-Oxodecanoyl-[acyl-carrier protein] ⇌ nadp c Nicotinamide adenine dinucleotide phosphate + 3hdecACP c (R)-3-Hydroxydecanoyl-[acyl-carrier protein]  (cytosol)
   Genes: WP_011097886 or WP_004089947 or WP_004090592 or WP_004572945 or WP_004087912 or WP_004572794

269. 3hdecACP c→h2o c+tdec2eACP c (3HAD100__cytop), EC 2.3.1.86, 2.3.1.85, 4.2.1.59, 4.2.1.58, 4.2.1.60, 4.2.1.61
   3hdecACP c (R)-3-Hydroxydecanoyl-[acyl-carrier protein] → tdec2eACP c Trans-Dec-2-enoyl-[acyl-carrier protein] + h2o c H2O H2O  (cytosol)
   Genes: WP_004087782 or WP_004090967

270. tdec2eACP c⇌cdec3eACP c (T2DECAI__cytop)
   tdec2eACP c Trans-Dec-2-enoyl-[acyl-carrier protein] ⇌ cdec3eACP c Cis-dec-3-enoyl-[acyl-carrier protein] (n-C10:1)  (cytosol)
   Genes: WP_004087782

271. cdec3eACP c+h c+malACP c→3ocddec5eACP c+ACP c+co2 c (3OAS121__cytop), EC 2.3.1.41
   h c H+ + malACP c Malonyl-[acyl-carrier protein] + cdec3eACP c Cis-dec-3-enoyl-[acyl-carrier protein] (n-C10:1) → co2 c CO2 CO2 + ACP c Acyl carrier protein + 3ocddec5eACP c 3-oxo-cis-dodec-5-enoyl-[acyl-carrier protein]  (cytosol)
   Genes: WP_004088333

272. 3ocddec5eACP c+h c+nadph c→3hcddec5eACP c+nadp c (3OAR121__cytop), EC 1.1.1.100
   h c H+ + nadph c Nicotinamide adenine dinucleotide phosphate - reduced + 3ocddec5eACP c 3-oxo-cis-dodec-5-enoyl-[acyl-carrier protein] → nadp c Nicotinamide adenine dinucleotide phosphate + 3hcddec5eACP c (R)-3-hydroxy-cis-dodec-5-enoyl-[acyl-carrier protein]  (cytosol)
   Genes: WP_011097886 or WP_004089947 or WP_004090592 or WP_004572945 or WP_004087912 or WP_004572794

273. 3hcddec5eACP c→h2o c+t3c5ddeceACP c (3HAD121__cytop), EC 4.2.1.61
   3hcddec5eACP c (R)-3-hydroxy-cis-dodec-5-enoyl-[acyl-carrier protein] → t3c5ddeceACP c Trans-3-cis-5-dodecenoyl-[acyl-carrier protein] + h2o c H2O H2O  (cytosol)
   Genes: WP_004087782 or WP_004090967

274. h c+nadh c+t3c5ddeceACP c→cddec5eACP c+nad c (EAR121x__cytop), EC 1.3.1.9
   h c H+ + nadh c Nicotinamide adenine dinucleotide - reduced + t3c5ddeceACP c Trans-3-cis-5-dodecenoyl-[acyl-carrier protein] → nad c Nicotinamide adenine dinucleotide + cddec5eACP c Cis-dodec-5-enoyl-[acyl-carrier protein] (n-C12:1)  (cytosol)
   Genes: WP_004572945

275. cddec5eACP c+h c+malACP c→3ocmrs7eACP c+ACP c+co2 c (3OAS141__cytop), EC 2.3.1.41
   h c H+ + malACP c Malonyl-[acyl-carrier protein] + cddec5eACP c Cis-dodec-5-enoyl-[acyl-carrier protein] (n-C12:1) → co2 c CO2 CO2 + ACP c Acyl carrier protein + 3ocmrs7eACP c 3-oxo-cis-myristol-7-eoyl-[acyl-carrier protein]  (cytosol)
   Genes: WP_004088333

276. 3ocmrs7eACP c+h c+nadph c→3hcmrs7eACP c+nadp c (3OAR141__cytop), EC 1.1.1.100
   h c H+ + nadph c Nicotinamide adenine dinucleotide phosphate - reduced + 3ocmrs7eACP c 3-oxo-cis-myristol-7-eoyl-[acyl-carrier protein] → 3hcmrs7eACP c (R)-3-hydroxy-cis-myristol-7-eoyl-[acyl-carrier protein] + nadp c Nicotinamide adenine dinucleotide phosphate  (cytosol)
   Genes: WP_011097886 or WP_004089947 or WP_004090592 or WP_004572945 or WP_004087912 or WP_004572794

277. 3hcmrs7eACP c→h2o c+t3c7mrseACP c (3HAD141__cytop), EC 4.2.1.61
   3hcmrs7eACP c (R)-3-hydroxy-cis-myristol-7-eoyl-[acyl-carrier protein] → t3c7mrseACP c Trans-3-cis-7-myristoleoyl-[acyl-carrier protein] + h2o c H2O H2O  (cytosol)
   Genes: WP_004087782 or WP_004090967

278. h c+nadph c+t3c7mrseACP c→nadp c+tdeACP c (EAR141y__cytop), EC 1.3.1.10
   h c H+ + nadph c Nicotinamide adenine dinucleotide phosphate - reduced + t3c7mrseACP c Trans-3-cis-7-myristoleoyl-[acyl-carrier protein] → nadp c Nicotinamide adenine dinucleotide phosphate + tdeACP c Cis-tetradec-7-enoyl-[acyl-carrier protein] (n-C14:1)  (cytosol)
   Genes: WP_004572945

279. h c+nadph c+Lglyald c⇌glyc c+nadp c (ALCD19_L__cytop), EC 1.1.1.372
   h c H+ + nadph c Nicotinamide adenine dinucleotide phosphate - reduced + Lglyald c L Glyceraldehyde C3H6O3 ⇌ glyc c Glycerol + nadp c Nicotinamide adenine dinucleotide phosphate  (cytosol)
   Genes: WP_004572963

280. 0.02pg LLA c⇌glyc c+0.01clpn LLA c (CLPNS_LLA__cytop)
   0.02 pg LLA c Phospatidylglycerol Lactis specific ⇌ glyc c Glycerol + 0.01 clpn LLA c Cardiolipin lactis specific  (cytosol)
   Genes: WP_004084639

281. glyald c+h c+nadh c⇌glyc c+nad c (ALCD19__cytop), EC 1.1.1.72, 1.1.1.21
   h c H+ + nadh c Nicotinamide adenine dinucleotide - reduced + glyald c D-Glyceraldehyde ⇌ glyc c Glycerol + nad c Nicotinamide adenine dinucleotide  (cytosol)
   Genes: WP_004088345

282. nad c+tartr M c⇌h c+nadh c+oxglyc c (TARTRDH2__cytop), EC 1.1.1.93
   tartr__M_c_Meso Tartaric acid C4H4O6 + nad c Nicotinamide adenine dinucleotide ⇌ h c H+ + nadh c Nicotinamide adenine dinucleotide - reduced + oxglyc_c_Oxaloglycolate C4H2O6  (cytosol)
   Genes: WP_004090276 or WP_004087531

283. h c+nadph c+3oxocdacp c→nadp c+3hocdacp c (HODR8__cytop)
   h c H+ + nadph c Nicotinamide adenine dinucleotide phosphate - reduced + 3oxocdacp c 3 Oxooctadecanoyl acp → nadp c Nicotinamide adenine dinucleotide phosphate + 3hocdacp c 3R 3 Hydroxyoctadecanoyl acyl carrier protein  (cytosol)
   Genes: WP_011097886 or WP_011097911 or WP_004089947 or WP_004090592 or WP_004572945 or WP_004087912 or WP_004572794

284. 3hocdacp c→h2o c+2tocdacp c (HODHL8__cytop)
   3hocdacp c 3R 3 Hydroxyoctadecanoyl acyl carrier protein → 2tocdacp c Trans Octadec 2 enoyl acyl carrier protein + h2o c H2O H2O  (cytosol)
   Genes: WP_004090967

285. 2tocdacp c⇌2cocdacp c (FABM2__cytop)
   2tocdacp c Trans Octadec 2 enoyl acyl carrier protein ⇌ 2cocdacp c Cis Octadec 2 enoyl acyl carrier protein  (cytosol)

286. mal L c+nadp c→co2 c+nadph c+pyr c (ME2__cytop), EC 1.1.1.40
   nadp c Nicotinamide adenine dinucleotide phosphate + mal L c L-Malate → nadph c Nicotinamide adenine dinucleotide phosphate - reduced + co2 c CO2 CO2 + pyr c Pyruvate  (cytosol)
   Genes: WP_011097624

287. h c+nadph c+3oxdeacp c→nadp c+3hdeacp c (HDER4__cytop)
   h c H+ + nadph c Nicotinamide adenine dinucleotide phosphate - reduced + 3oxdeacp c 3 Oxodecanoyl acyl carrier protein → nadp c Nicotinamide adenine dinucleotide phosphate + 3hdeacp c 3R 3 Hydroxydecanoyl acyl carrier protein  (cytosol)
   Genes: WP_011097886 or WP_011097911 or WP_004089947 or WP_004090592 or WP_004572945 or WP_004087912 or WP_004572794

288. 3hdeacp c→h2o c+2tdeacp c (HDEHL4__cytop)
   3hdeacp c 3R 3 Hydroxydecanoyl acyl carrier protein → h2o c H2O H2O + 2tdeacp c Trans Dec 2 enoyl acyl carrier protein  (cytosol)
   Genes: WP_004090967

289. hom L c+nadp c⇌aspsa c+h c+nadph c (HSDy__cytop), EC 1.1.1.3
   hom L c L-Homoserine + nadp c Nicotinamide adenine dinucleotide phosphate ⇌ h c H+ + nadph c Nicotinamide adenine dinucleotide phosphate - reduced + aspsa c L-Aspartate 4-semialdehyde  (cytosol)
   Genes: WP_011098346

290. aspsa c+pyr c→23dhdp c+h c+2.0h2o c (DHDPS__cytop)
   aspsa c L-Aspartate 4-semialdehyde + pyr c Pyruvate → 23dhdp c 2,3-Dihydrodipicolinate + h c H+ + 2 h2o c H2O H2O  (cytosol)
   Genes: WP_014607528

291. 23dhdp c+h c+nadph c→nadp c+thdp c (DHDPRy__cytop), EC 1.3.1.26
   23dhdp c 2,3-Dihydrodipicolinate + h c H+ + nadph c Nicotinamide adenine dinucleotide phosphate - reduced → thdp c 2,3,4,5-Tetrahydrodipicolinate + nadp c Nicotinamide adenine dinucleotide phosphate  (cytosol)
   Genes: WP_014607375

292. glyc3p c+nadp c⇌dhap c+h c+nadph c (G3PD2__cytop), EC 1.1.1.94
   nadp c Nicotinamide adenine dinucleotide phosphate + glyc3p c Glycerol 3-phosphate ⇌ h c H+ + nadph c Nicotinamide adenine dinucleotide phosphate - reduced + dhap c Dihydroxyacetone phosphate  (cytosol)
   Genes: WP_004090550

293. rml1p c⇌dhap c+lald L c (RMPA__cytop), EC 4.1.2.19
   rml1p c L-Rhamnulose 1-phosphate ⇌ lald L c L-Lactaldehyde + dhap c Dihydroxyacetone phosphate  (cytosol)

294. glyc3p c+mqn7 c⇌dhap c+mql7 c (G3PD4__cytop)
   mqn7_c_Menaquinone 7 C46H64O2 + glyc3p c Glycerol 3-phosphate ⇌ mql7_c_Menaquinol 7 C46H66O2 + dhap c Dihydroxyacetone phosphate  (cytosol)
   Genes: WP_004572951

295. dhap c+iasp c→2.0h2o c+pi c+quln c (QULNS__cytop), EC 2.5.1.72
   iasp c Iminoaspartate + dhap c Dihydroxyacetone phosphate → pi c Phosphate + 2 h2o c H2O H2O + quln c Quinolinate  (cytosol)
   Genes: WP_004089174

296. h c+o2 c+pi c+pyr c→actp c+co2 c+h2o2 c (PYROX_1__cytop)
   pi c Phosphate + h c H+ + pyr c Pyruvate + o2 c O2 O2 → h2o2 c Hydrogen peroxide + co2 c CO2 CO2 + actp c Acetyl phosphate  (cytosol)
   Genes: WP_011097867

297. 2.0h2o2 c→2.0h2o c+o2 c (CAT__cytop), EC 1.11.1.6, 1.11.1.21
   2 h2o2 c Hydrogen peroxide → 2 h2o c H2O H2O + o2 c O2 O2  (cytosol)
   Genes: WP_011097776

298. h2o2 c+met L c→h2o c+metox R c (METSR_R2__cytop)
   h2o2 c Hydrogen peroxide + met L c L-Methionine → metox R c L methionine R oxide C5H11NO3S + h2o c H2O H2O  (cytosol)
   Genes: WP_004090632

299. trdrd c+metox R c→h2o c+met L c+trdox c (METSR_R1__cytop)
   metox R c L methionine R oxide C5H11NO3S + trdrd c Reduced thioredoxin → met L c L-Methionine + trdox c Oxidized thioredoxin + h2o c H2O H2O  (cytosol)
   Genes: WP_004090632

300. h2o c+met L c→2obut c+nh4 c+ch4s c (METGL__cytop), EC 4.4.1.11
   met L c L-Methionine + h2o c H2O H2O → 2obut c 2-Oxobutanoate + nh4 c Ammonium + ch4s c Methanethiol CH4S  (cytosol)
   Genes: WP_042466345

301. 2obut c+hethmpp c→2ahbut c+thmpp c (ilvg__cytop)
   hethmpp_c_Hydroxy ethyl Thiamin diphosphate + 2obut c 2-Oxobutanoate → thmpp c Thiamine diphosphate + 2ahbut c (S)-2-Aceto-2-hydroxybutanoate  (cytosol)

302. 2ahbut c+h c+nadph c⇌23dhmp c+nadp c (KARA2__cytop), EC 1.1.1.86
   h c H+ + nadph c Nicotinamide adenine dinucleotide phosphate - reduced + 2ahbut c (S)-2-Aceto-2-hydroxybutanoate ⇌ 23dhmp c (R)-2,3-Dihydroxy-3-methylpentanoate + nadp c Nicotinamide adenine dinucleotide phosphate  (cytosol)
   Genes: WP_011097614

303. 23dhmp c→3mop c+h2o c (DHAD2__cytop), EC 4.2.1.9
   23dhmp c (R)-2,3-Dihydroxy-3-methylpentanoate → 3mop c (S)-3-Methyl-2-oxopentanoate + h2o c H2O H2O  (cytosol)
   Genes: WP_004089938 or WP_004084687

304. 3mop c+h c→co2 c+2mbald c (3MOPDC__cytop), EC 4.1.1.72
   h c H+ + 3mop c (S)-3-Methyl-2-oxopentanoate → 2mbald c 2 methylbutyraldehyde C5H10O + co2 c CO2 CO2  (cytosol)

305. 23dhmp c→h2o c+2o3mpt c (DHAD3__cytop)
   23dhmp c (R)-2,3-Dihydroxy-3-methylpentanoate → h2o c H2O H2O + 2o3mpt c R 2 Oxo 3 methylpentanoate C6H9O3  (cytosol)
   Genes: WP_004089938 or WP_004084687

306. 2dhp c+h c+nadph c⇌nadp c+pant R c (DPR_copy2__cytop), EC 1.1.1.169
   h c H+ + nadph c Nicotinamide adenine dinucleotide phosphate - reduced + 2dhp c 2-Dehydropantoate ⇌ nadp c Nicotinamide adenine dinucleotide phosphate + pant R c (R)-Pantoate  (cytosol)

307. 3opalmACP c+h c+nadph c⇌3hpalmACP c+nadp c (3OAR160__cytop), EC 1.1.1.100, 2.3.1.86, 2.3.1.85
   h c H+ + nadph c Nicotinamide adenine dinucleotide phosphate - reduced + 3opalmACP c 3-Oxohexadecanoyl-[acyl-carrier protein] ⇌ 3hpalmACP c R-3-hydroxypalmitoyl-[acyl-carrier protein] + nadp c Nicotinamide adenine dinucleotide phosphate  (cytosol)
   Genes: WP_011097886 or WP_004089947 or WP_004090592 or WP_004572945 or WP_004087912 or WP_004572794

308. 3hpalmACP c→h2o c+tpalm2eACP c (3HAD160__cytop), EC 2.3.1.86, 2.3.1.85, 4.2.1.59, 4.2.1.61
   3hpalmACP c R-3-hydroxypalmitoyl-[acyl-carrier protein] → h2o c H2O H2O + tpalm2eACP c Trans-Hexadec-2-enoyl-[acyl-carrier protein]  (cytosol)
   Genes: WP_004087782 or WP_004090967

309. h c+nadph c+tpalm2eACP c→nadp c+palmACP c (EAR160y__cytop), EC 1.3.1.10
   h c H+ + nadph c Nicotinamide adenine dinucleotide phosphate - reduced + tpalm2eACP c Trans-Hexadec-2-enoyl-[acyl-carrier protein] → nadp c Nicotinamide adenine dinucleotide phosphate + palmACP c Palmitoyl-ACP (n-C16:0ACP)  (cytosol)
   Genes: WP_004572945

310. acg5sa c+nadp c+pi c⇌acg5p c+h c+nadph c (AGPR__cytop), EC 1.2.1.38
   pi c Phosphate + nadp c Nicotinamide adenine dinucleotide phosphate + acg5sa c N-Acetyl-L-glutamate 5-semialdehyde ⇌ acg5p c N-Acetyl-L-glutamyl 5-phosphate + h c H+ + nadph c Nicotinamide adenine dinucleotide phosphate - reduced  (cytosol)
   Genes: WP_004091135

311. h c+malacp c+octacp c→co2 c+3oxdeacp c+acp c (MCMAT4__cytop)
   h c H+ + octacp c Octanoyl acyl carrier protein + malacp_c_Malonyl acyl carrier protein → co2 c CO2 CO2 + 3oxdeacp c 3 Oxodecanoyl acyl carrier protein + acp c Acyl carrier Protein  (cytosol)
   Genes: WP_004088333

312. accoa c+22.0h c+8.0malcoa c+15.0nadph c→8.0co2 c+9.0coa c+7.0h2o c+15.0nadp c+ocdcea c (KAS17__cytop)
   accoa c Acetyl-CoA + 22 h c H+ + 15 nadph c Nicotinamide adenine dinucleotide phosphate - reduced + 8 malcoa c Malonyl CoA C24H33N7O19P3S → 8 co2 c CO2 CO2 + 15 nadp c Nicotinamide adenine dinucleotide phosphate + ocdcea c Octadecenoate (n-C18:1) + 7 h2o c H2O H2O + 9 coa c Coenzyme A  (cytosol)
   Genes: WP_004572987 and WP_004089596 and WP_004089947 and WP_004090592 and WP_004572945 and WP_004087912 and WP_004572794 and WP_011097568 and WP_004088333 and WP_004090967

313. 3.0h2o c+h2s c+3.0nadp c⇌4.0h c+3.0nadph c+so3 c (SULR_1__cytop), EC 1.8.1.2
   3 nadp c Nicotinamide adenine dinucleotide phosphate + h2s c Hydrogen sulfide + 3 h2o c H2O H2O ⇌ 4 h c H+ + 3 nadph c Nicotinamide adenine dinucleotide phosphate - reduced + so3 c Sulfite  (cytosol)
   Genes: WP_004085463 or WP_004087333

314. h c+nadph c+3oxddacp c→nadp c+3hddacp c (HDDR5__cytop)
   h c H+ + nadph c Nicotinamide adenine dinucleotide phosphate - reduced + 3oxddacp c 3 Oxododecanoyl acyl carrier protein → nadp c Nicotinamide adenine dinucleotide phosphate + 3hddacp c 3 Hydroxydodecanoyl acyl carrier protein  (cytosol)
   Genes: WP_011097886 or WP_011097911 or WP_004089947 or WP_004090592 or WP_004572945 or WP_004087912 or WP_004572794

315. 3hddacp c→h2o c+2tddacp c (HDDHL5__cytop)
   3hddacp c 3 Hydroxydodecanoyl acyl carrier protein → 2tddacp c Trans Dodec 2 enoyl acyl carrier protein + h2o c H2O H2O  (cytosol)
   Genes: WP_004090967

316. nadp c+dtdp6dm c⇌dtdp4d6dm c+h c+nadph c (TDPDRR_1__cytop)
   nadp c Nicotinamide adenine dinucleotide phosphate + dtdp6dm c DTDP 6 deoxy L mannose ⇌ dtdp4d6dm c DTDP-4-dehydro-6-deoxy-L-mannose + h c H+ + nadph c Nicotinamide adenine dinucleotide phosphate - reduced  (cytosol)
   Genes: WP_004087979

317. 2dhp c+h c+nadph c→nadp c+pant R c (DPR_copy1__cytop), EC 1.1.1.169
   h c H+ + nadph c Nicotinamide adenine dinucleotide phosphate - reduced + 2dhp c 2-Dehydropantoate → nadp c Nicotinamide adenine dinucleotide phosphate + pant R c (R)-Pantoate  (cytosol)
   Genes: WP_011097614

318. aspsa c+nadp c+pi c⇌4pasp c+h c+nadph c (ASAD__cytop), EC 1.2.1.11
   pi c Phosphate + nadp c Nicotinamide adenine dinucleotide phosphate + aspsa c L-Aspartate 4-semialdehyde ⇌ 4pasp c 4-Phospho-L-aspartate + h c H+ + nadph c Nicotinamide adenine dinucleotide phosphate - reduced  (cytosol)
   Genes: WP_004087774

319. asp L c+atp c⇌4pasp c+adp c (ASPK__cytop), EC 2.7.2.4
   asp L c L-Aspartate + atp c ATP C10H12N5O13P3 ⇌ 4pasp c 4-Phospho-L-aspartate + adp c ADP C10H12N5O10P2  (cytosol)
   Genes: WP_011098346

320. 2.0h c+prpp c+quln c→co2 c+nicrnt c+ppi c (NNDPR__cytop), EC 2.4.2.19
   2 h c H+ + prpp c 5-Phospho-alpha-D-ribose 1-diphosphate + quln c Quinolinate → nicrnt c Nicotinate D-ribonucleotide + co2 c CO2 CO2 + ppi c Diphosphate  (cytosol)
   Genes: WP_011098229

321. 3c4mop c+h c→4mop c+co2 c (OMCDC__cytop), EC 1.1.1.85
   h c H+ + 3c4mop c 3-Carboxy-4-methyl-2-oxopentanoate → co2 c CO2 CO2 + 4mop c 4-Methyl-2-oxopentanoate  (cytosol)
   Genes: WP_004090276 or WP_004087531

322. 4mop c+trp L c⇌leu L c+indpyr c (aratry1__cytop)
   trp L c L-Tryptophan + 4mop c 4-Methyl-2-oxopentanoate ⇌ indpyr c Indolepyruvate C11H8NO3 + leu L c L-Leucine  (cytosol)
   Genes: WP_004087643 or WP_004087872

323. phe L c+indpyr c⇌phpyr c+trp L c (araphe3__cytop)
   indpyr c Indolepyruvate C11H8NO3 + phe L c L-Phenylalanine ⇌ phpyr c Phenylpyruvate + trp L c L-Tryptophan  (cytosol)
   Genes: WP_004087643 or WP_004087872

324. o2 c+phpyr c→h c+oxa c+bzal c (PHPYROX__cytop)
   phpyr c Phenylpyruvate + o2 c O2 O2 → oxa c Oxalate + h c H+ + bzal c Benzaldehyde  (cytosol)

325. nad c+btd RR c⇌h c+nadh c+actn R c (BTDD_RR__cytop), EC 1.1.1.4
   nad c Nicotinamide adenine dinucleotide + btd_RR_c_ R R 2 3 Butanediol C4H10O2 ⇌ actn R c R Acetoin C4H8O2 + h c H+ + nadh c Nicotinamide adenine dinucleotide - reduced  (cytosol)

326. nad c+actn R c→h c+nadh c+diact c (ACTD__cytop), EC 1.1.1.303
   actn R c R Acetoin C4H8O2 + nad c Nicotinamide adenine dinucleotide → diact_c_Diacetyl C4H6O2 + h c H+ + nadh c Nicotinamide adenine dinucleotide - reduced  (cytosol)
   Genes: WP_011097886 or WP_011097911 or WP_004089947 or WP_004090592 or WP_004572945 or WP_004087912 or WP_004572794

327. gua c+h c+h2o c→nh4 c+xan c (GUAD__cytop), EC 3.5.4.3
   h c H+ + gua c Guanine + h2o c H2O H2O → nh4 c Ammonium + xan c Xanthine  (cytosol)
   Genes: WP_004090362

328. h c+nh3 c⇌nh4 c (NH3c__cytop)
   h c H+ + nh3 c Ammonia ⇌ nh4 c Ammonium  (cytosol)

329. atp c+nh4 c+utp c→adp c+ctp c+2.0h c+pi c (CTPS1__cytop), EC 6.3.4.2
   utp c UTP C9H11N2O15P3 + atp c ATP C10H12N5O13P3 + nh4 c Ammonium → pi c Phosphate + adp c ADP C10H12N5O10P2 + 2 h c H+ + ctp c CTP C9H12N3O14P3  (cytosol)
   Genes: WP_011097969

330. ctp c+fldrd c→dctp c+h2o c+fldox c (RNTR3c__cytop)
   ctp c CTP C9H12N3O14P3 + fldrd c Flavodoxin (reduced) - obsolete → dctp c DCTP C9H12N3O13P3 + fldox c Flavodoxin (oxidized) - obsolete + h2o c H2O H2O  (cytosol)

331. dctp c+h2o c→dcmp c+h c+ppi c (NTPP3__cytop), EC 3.6.1.9, 3.6.1.12, 3.6.1.65
   dctp c DCTP C9H12N3O13P3 + h2o c H2O H2O → dcmp c DCMP C9H12N3O7P + h c H+ + ppi c Diphosphate  (cytosol)
   Genes: WP_011097995

332. atp c+dcmp c⇌adp c+dcdp c (CYTK2__cytop), EC 2.7.4.25, 2.7.4.14, 2.7.4.13
   dcmp c DCMP C9H12N3O7P + atp c ATP C10H12N5O13P3 ⇌ adp c ADP C10H12N5O10P2 + dcdp c DCDP C9H12N3O10P2  (cytosol)
   Genes: WP_004088168

333. atp c+dcdp c⇌adp c+dctp c (NDPK7__cytop), EC 2.7.4.6
   dcdp c DCDP C9H12N3O10P2 + atp c ATP C10H12N5O13P3 ⇌ adp c ADP C10H12N5O10P2 + dctp c DCTP C9H12N3O13P3  (cytosol)
   Genes: WP_004089711 or WP_004089324

334. dcmp c+h2o c→dcyt c+pi c (NTD3__cytop), EC 3.1.3.5, 3.1.3.89
   dcmp c DCMP C9H12N3O7P + h2o c H2O H2O → pi c Phosphate + dcyt c Deoxycytidine  (cytosol)
   Genes: WP_118853430

335. g3p c+nad c+pi c⇌13dpg c+h c+nadh c (GAPD__cytop), EC 1.2.1.59, 1.2.1.12
   pi c Phosphate + g3p c Glyceraldehyde 3-phosphate + nad c Nicotinamide adenine dinucleotide ⇌ 13dpg c 3-Phospho-D-glyceroyl phosphate + h c H+ + nadh c Nicotinamide adenine dinucleotide - reduced  (cytosol)
   Genes: WP_011098139

336. 3pg c+atp c⇌13dpg c+adp c (PGK__cytop), EC 2.7.2.3
   3pg c 3-Phospho-D-glycerate + atp c ATP C10H12N5O13P3 ⇌ 13dpg c 3-Phospho-D-glyceroyl phosphate + adp c ADP C10H12N5O10P2  (cytosol)
   Genes: WP_172632656

337. h c+hdeACP c+malACP c→3ocvac11eACP c+ACP c+co2 c (3OAS181__cytop), EC 2.3.1.179
   hdeACP c Cis-hexadec-9-enoyl-[acyl-carrier protein] (n-C16:1) + h c H+ + malACP c Malonyl-[acyl-carrier protein] → co2 c CO2 CO2 + ACP c Acyl carrier protein + 3ocvac11eACP c 3-oxo-cis-vacc-11-enoyl-[acyl-carrier protein]  (cytosol)
   Genes: WP_004088333

338. 3ocvac11eACP c+h c+nadph c→3hcvac11eACP c+nadp c (3OAR181__cytop), EC 1.1.1.100
   h c H+ + nadph c Nicotinamide adenine dinucleotide phosphate - reduced + 3ocvac11eACP c 3-oxo-cis-vacc-11-enoyl-[acyl-carrier protein] → 3hcvac11eACP c (R)-3-hydroxy-cis-vacc-11-enoyl-[acyl-carrier protein] + nadp c Nicotinamide adenine dinucleotide phosphate  (cytosol)
   Genes: WP_011097886 or WP_004089947 or WP_004090592 or WP_004572945 or WP_004087912 or WP_004572794

339. 3hcvac11eACP c→h2o c+t3c11vaceACP c (3HAD181__cytop), EC 4.2.1.61
   3hcvac11eACP c (R)-3-hydroxy-cis-vacc-11-enoyl-[acyl-carrier protein] → t3c11vaceACP c Trans-3-cis-11-vacceoyl-[acyl-carrier protein] + h2o c H2O H2O  (cytosol)
   Genes: WP_004087782 or WP_004090967

340. h c+nadh c+t3c11vaceACP c→nad c+octeACP c (EAR181x__cytop), EC 1.3.1.9
   h c H+ + nadh c Nicotinamide adenine dinucleotide - reduced + t3c11vaceACP c Trans-3-cis-11-vacceoyl-[acyl-carrier protein] → octeACP c Cis-octadec-11-enoyl-[acyl-carrier protein] (n-C18:1) + nad c Nicotinamide adenine dinucleotide  (cytosol)
   Genes: WP_004572945

341. gly c+nad c+thf c→co2 c+mlthf c+nadh c+nh4 c (GLYCL__cytop), EC 1.8.1.4, 1.4.4.2, 2.1.2.10
   gly c Glycine + nad c Nicotinamide adenine dinucleotide + thf c 5,6,7,8-Tetrahydrofolate → nadh c Nicotinamide adenine dinucleotide - reduced + co2 c CO2 CO2 + mlthf c 5,10-Methylenetetrahydrofolate + nh4 c Ammonium  (cytosol)
   Genes: WP_004088445 and WP_004088182 and WP_011097849 and WP_011097905 and WP_004572888